Drug metabolism in Acinetobacter baumannii OIFC338
Subsystem of AGORA2 Acinetobacter baumannii OIFC338, a genome-scale metabolic model of Acinetobacter baumannii OIFC338, version 2.01. It holds 6 reactions and 2 genes.

- Chloramphenicol + H+ + NADPH <-> H2O + NADP+ + Nitrosochloramphenicol in the cytosol. Chloramphenicol Microbiota nitroreduction, encoded by 903934.3.1408.peg or 903934.3.2891.peg.
- 4 H+ [cytosol] + 0.5 O2 [cytosol] + Ubiquinol-8 [cytosol] -> H2O [cytosol] + 4 H+ [periplasm] + Ubiquinone-8 [cytosol]. Cytochrome Cbb3 oxidase (Ubiquinol), periplasmatic, no gene assigned.
- Clonazepam + 3 H+ + 3 NADPH <-> 7-Aminoclonazepam + 2 H2O + 3 NADP+ in the cytosol. Clonazepam Microbiota nitroreduction, encoded by 903934.3.1408.peg or 903934.3.2891.peg.
- ATP [cytosol] + H2O [cytosol] + potassium [periplasm] -> ADP [cytosol] + H+ [periplasm] + potassium [cytosol] + phosphate [cytosol]. H+/K+ Gastric/Non-Gastric P-ATPase And ABC ATPase, periplasmatic (EC 3.6.3.10, 3.6.3.12), no gene assigned.
- 3 H+ + 3 NADPH + Nitrazepam, Benzalin, Neozepam <-> 7-Amino Nitrozepam + 2 H2O + 3 NADP+ in the cytosol. Nitrazepam Microbiota nitroreduction, encoded by 903934.3.1408.peg or 903934.3.2891.peg.
- 2 H+ [periplasm] + NADH [cytosol] + NADP+ [cytosol] -> 2 H+ [cytosol] + NAD+ [cytosol] + NADPH [cytosol]. NAD(P) transhydrogenase, periplasmatic (EC 1.6.1.1), no gene assigned.